AGORA2 Staphylococcus aureus subsp aureus CIG1057: NAD metabolism
Organism: Staphylococcus aureus subsp aureus CIG1057
9 reactions and 7 genes.

- ATP + NAD+ → ADP + H+ + NADP+ in the cytosol. NAD Kinase (EC 2.7.1.23), encoded by SACIG1057_RS11950.
- dTTP + NAD+ → dTDP + H+ + NADP+ in the cytosol. NAD kinase (dTTP) (EC 2.7.1.23), encoded by SACIG1057_RS11950.
- phosphate + N-Ribosylnicotinamide ⇌ H+ + Nicotinamide + alpha-D-Ribose 1-phosphate in the cytosol. Purine-Nucleoside Phosphorylase (EC 2.4.2.-, 2.4.2.1), encoded by SACIG1057_RS18245 or SACIG1057_RS07755.
- H2O + Nicotinamide → Nicotinate + Ammonium in the cytosol. nicotinamidase (EC 3.5.1.19), encoded by SACIG1057_RS12900.
- H+ + Nicotinate + 5-Phospho-alpha-D-ribose 1-diphosphate → Nicotinate D-ribonucleotide + Diphosphate in the cytosol. NAPRTase (EC 2.4.2.11), encoded by SACIG1057_RS12925.
- ATP + H+ + Nicotinate D-ribonucleotide → Deamino-NAD+ + Diphosphate in the cytosol. Nicotinate-Nucleotide Adenylyltransferase (EC 2.7.7.1, 2.7.7.18), encoded by 931432.3.2394_4.peg.
- ATP + Deamino-NAD+ + Ammonium → AMP + H+ + NAD+ + Diphosphate in the cytosol. NAD synthase (nh3) (EC 6.3.1.5, 6.3.5.1), encoded by 931432.3.1703.peg.
- 5,6-Dimethylbenzimidazole + Nicotinate D-ribonucleotide → N1-(5-Phospho-alpha-D-ribosyl)-5,6-dimethylbenzimidazole + H+ + Nicotinate in the cytosol. Nicotinate-nucleotide dimethylbenzimidazole phosphoribosyltransferase (EC 2.4.2.21), no gene assigned.
- H+ + Nicotinate + alpha-D-Ribose 1-phosphate ⇌ Nicotinate D-ribonucleoside + phosphate in the cytosol. nucleotide phosphatase (EC 2.4.2.1), encoded by SACIG1057_RS18245 or SACIG1057_RS07755.

Genes: SACIG1057_RS11950, 931432.3.1703.peg, SACIG1057_RS12925, SACIG1057_RS12900, 931432.3.2394_4.peg, SACIG1057_RS18245, SACIG1057_RS07755